One subsystem of KBase model GCF_000827125.1, a genome-scale metabolic model of Geoalkalibacter subterraneus: 10 reactions and 10 genes.
The model file names no subsystems; reactions are grouped by the subsystem or pathway that their identifiers have in BiGG, VMH, KEGG or MetaCyc, so a group may be only a fragment of its pathway.

- 2-Oxoglutarate + L-histidinol-phosphate <-> L-Glutamate + imidazole acetol-phosphate in the cytosol. 5-Amino-2-oxopentanoate:2-oxoglutarate aminotransferase (EC 2.6.1.9), encoded by GSUB_RS00805.
- ATP + PRPP -> PPi + H+ + Phosphoribosyl-ATP in the cytosol. 1-(5-phospho-D-ribosyl)-ATP:diphosphate phospho-alpha-D-ribosyl-transferase (EC 2.4.2.17), encoded by GSUB_RS02520 or GSUB_RS13895.
- H2O + Phosphoribosyl-ATP -> PPi + 2 H+ + Phosphoribosyl-AMP in the cytosol. Phosphoribosyl-ATP pyrophosphohydrolase (EC 3.6.1.31), encoded by GSUB_RS02550.
- H2O + Phosphoribosyl-AMP <-> phosphoribosylformiminoaicar-phosphate in the cytosol. 1-(5-phospho-D-ribosyl)-AMP 1,6-hydrolase (EC 3.5.4.19), encoded by GSUB_RS02550.
- H+ + phosphoribosylformiminoaicar-phosphate <-> phosphoribulosylformimino-AICAR-phosphate in the cytosol. N-(5'-Phospho-D-ribosylformimino)-5-amino-1- (5''-phospho-D-ribosyl)-4-imidazolecarboxamide ketol-isomerase (EC 5.3.1.16), encoded by GSUB_RS02540.
- L-Glutamine + phosphoribulosylformimino-AICAR-phosphate -> L-Glutamate + 2 H+ + D-erythro-imidazol-glycerol-phosphate + AICAR in the cytosol. Imidazole-glycerol-3-phosphate synthase (EC 2.4.2.-, 4.1.3.-, 4.3.2.10), encoded by GSUB_RS02545 and GSUB_RS08845 and GSUB_RS02535.
- D-erythro-imidazol-glycerol-phosphate -> H2O + imidazole acetol-phosphate in the cytosol. D-erythro-1-(Imidazol-4-yl)glycerol 3-phosphate hydro-lyase (EC 4.2.1.19), encoded by GSUB_RS02530.
- H2O + L-histidinol-phosphate -> Phosphate + L-Histidinol in the cytosol. L-Histidinol-phosphate phosphohydrolase (EC 3.1.3.15), no gene assigned.
- NAD + L-Histidinol <-> NADH + H+ + L-Histidinal in the cytosol. L-Histidinol:NAD+ oxidoreductase (EC 1.1.1.23), encoded by GSUB_RS02525.
- H2O + NAD + L-Histidinal -> NADH + 2 H+ + L-Histidine in the cytosol. L-Histidinal:NAD+ oxidoreductase (EC 1.1.1.23), encoded by GSUB_RS02525.

Subsystem: Histidine metabolism